A KEGG organism pathway
Organism: Secundilactobacillus malefermentans (Prokaryotes > Bacteria > Bacilli > Secundilactobacillus)
Projected from a reference pathway through KEGG orthologs, so not all of it need apply to this organism.
Only part of this genome's gene assignments is listed here.

Reaction sequence 1:
Step 1: Chorismate => Anthranilate. Chorismate + Ammonia <=> Anthranilate + Pyruvate + H2O (R00985, EC 4.1.3.27). Catalysed by anthranilate synthase component I: FGL90_03315; anthranilate synthase component II: FGL90_03310. Alternatively: Chorismate + L-Glutamine <=> Anthranilate + Pyruvate + L-Glutamate (R00986, EC 4.1.3.27). Catalysed by anthranilate synthase component I: FGL90_03315; anthranilate synthase component II: FGL90_03310.
Step 2: Anthranilate => N-(5-Phospho-D-ribosyl)anthranilate. N-(5-Phospho-D-ribosyl)anthranilate + Diphosphate <=> Anthranilate + 5-Phospho-alpha-D-ribose 1-diphosphate (R01073, EC 2.4.2.18). Catalysed by anthranilate phosphoribosyltransferase: trpD (FGL90_03305).
Step 3: N-(5-Phospho-D-ribosyl)anthranilate <=> 1-(2-Carboxyphenylamino)-1-deoxy-D-ribulose 5-phosphate (R03509, EC 5.3.1.24). Catalysed by phosphoribosylanthranilate isomerase: FGL90_03295.
Step 4: 1-(2-Carboxyphenylamino)-1-deoxy-D-ribulose 5-phosphate => Indoleglycerol phosphate. 1-(2-Carboxyphenylamino)-1-deoxy-D-ribulose 5-phosphate <=> Indoleglycerol phosphate + CO2 + H2O (R03508, EC 4.1.1.48). Catalysed by indole-3-glycerol phosphate synthase: trpC (FGL90_03300).
Step 5: Indoleglycerol phosphate => L-Tryptophan. L-Serine + Indoleglycerol phosphate <=> L-Tryptophan + D-Glyceraldehyde 3-phosphate + H2O (R02722, EC 4.2.1.20). Catalysed by tryptophan synthase alpha chain: FGL90_03285; tryptophan synthase beta chain: trpB (FGL90_03290).

Reaction sequence 2:
Step 1: Glycerone phosphate <=> D-Glyceraldehyde 3-phosphate. D-Glyceraldehyde 3-phosphate <=> Glycerone phosphate (R01015, EC 5.3.1.1). Catalysed by triosephosphate isomerase (TIM): FGL90_07650.
Step 2: D-Glyceraldehyde 3-phosphate <=> 3-Phospho-D-glyceroyl phosphate. D-Glyceraldehyde 3-phosphate + Orthophosphate + NAD+ <=> 3-Phospho-D-glyceroyl phosphate + NADH + H+ (R01061, EC 1.2.1.12). Catalysed by glyceraldehyde 3-phosphate dehydrogenase (phosphorylating): gap (FGL90_07640).
Step 3: 3-Phospho-D-glyceroyl phosphate <=> 3-Phospho-D-glycerate. ATP + 3-Phospho-D-glycerate <=> ADP + 3-Phospho-D-glyceroyl phosphate (R01512, EC 2.7.2.3). Catalysed by phosphoglycerate kinase: FGL90_07645.
Step 4: 3-Phospho-D-glycerate <=> 2-Phospho-D-glycerate. 2-Phospho-D-glycerate <=> 3-Phospho-D-glycerate (R01518, EC 5.4.2.11). Catalysed by 2,3-bisphosphoglycerate-dependent phosphoglycerate mutase: FGL90_06310, FGL90_07255.
Step 5: 2-Phospho-D-glycerate <=> Phosphoenolpyruvate. 2-Phospho-D-glycerate <=> Phosphoenolpyruvate + H2O (R00658, EC 4.2.1.11). Catalysed by enolase 1/2/3: FGL90_06450, eno (FGL90_07655).
Step 6: Phosphoenolpyruvate => Pyruvate. ATP + Pyruvate <=> ADP + Phosphoenolpyruvate (R00200, EC 2.7.1.40). Catalysed by pyruvate kinase: pyk (FGL90_09120).

Reaction sequence 3:
Step 1: L-Glutamate => L-Glutamyl 5-phosphate. ATP + L-Glutamate <=> ADP + L-Glutamyl 5-phosphate (R00239, EC 2.7.2.11). Catalysed by glutamate 5-kinase: proB (FGL90_04865).
Step 2: L-Glutamyl 5-phosphate => L-Glutamate 5-semialdehyde. L-Glutamate 5-semialdehyde + Orthophosphate + NADP+ <=> L-Glutamyl 5-phosphate + NADPH + H+ (R03313, EC 1.2.1.41). Catalysed by glutamate-5-semialdehyde dehydrogenase: FGL90_04870.
Step 3: L-Glutamate 5-semialdehyde => (S)-1-Pyrroline-5-carboxylate. L-Glutamate 5-semialdehyde <=> (S)-1-Pyrroline-5-carboxylate + H2O (R03314). Non-enzymatic.
Step 4: (S)-1-Pyrroline-5-carboxylate => L-Proline. L-Proline + NADP+ <=> (S)-1-Pyrroline-5-carboxylate + NADPH + H+ (R01251, EC 1.5.1.2). Catalysed by pyrroline-5-carboxylate reductase: proC (FGL90_07130).

Reaction sequence 4:
Step 1: Carbamoyl phosphate + L-Ornithine => L-Citrulline. Carbamoyl phosphate + L-Ornithine <=> Orthophosphate + L-Citrulline (R01398, EC 2.1.3.3). Catalysed by ornithine carbamoyltransferase: argF (FGL90_00915), argF (FGL90_03785).
Step 2: L-Citrulline + L-Aspartate => N-(L-Arginino)succinate. ATP + L-Citrulline + L-Aspartate <=> AMP + Diphosphate + N-(L-Arginino)succinate (R01954, EC 6.3.4.5). Catalysed by argininosuccinate synthase: FGL90_00660.
Step 3: N-(L-Arginino)succinate => L-Arginine + Fumarate. N-(L-Arginino)succinate <=> Fumarate + L-Arginine (R01086, EC 4.3.2.1). Catalysed by argininosuccinate lyase: argH (FGL90_00655).

Reaction sequence 5 (genes listed for only part of it):
Step 1: L-Aspartate => 4-Phospho-L-aspartate. ATP + L-Aspartate <=> ADP + 4-Phospho-L-aspartate (R00480, EC 2.7.2.4). Catalysed by aspartate kinase: FGL90_05360.
Step 2: 4-Phospho-L-aspartate => L-Aspartate 4-semialdehyde. L-Aspartate 4-semialdehyde + Orthophosphate + NADP+ <=> 4-Phospho-L-aspartate + NADPH + H+ (R02291, EC 1.2.1.11). Catalysed by aspartate-semialdehyde dehydrogenase: FGL90_05390.
Step 3: L-Aspartate 4-semialdehyde => (2S,4S)-4-Hydroxy-2,3,4,5-tetrahydrodipicolinate. L-Aspartate 4-semialdehyde + Pyruvate <=> (2S,4S)-4-Hydroxy-2,3,4,5-tetrahydrodipicolinate + H2O (R10147, EC 4.3.3.7). Catalysed by 4-hydroxy-tetrahydrodipicolinate synthase: dapA (FGL90_05375).
Step 4: (2S,4S)-4-Hydroxy-2,3,4,5-tetrahydrodipicolinate => 2,3,4,5-Tetrahydrodipicolinate. 2,3,4,5-Tetrahydrodipicolinate + NAD+ + H2O <=> (2S,4S)-4-Hydroxy-2,3,4,5-tetrahydrodipicolinate + NADH + H+ (R04198, EC 1.17.1.8). Catalysed by 4-hydroxy-tetrahydrodipicolinate reductase: FGL90_05380. Alternatively: 2,3,4,5-Tetrahydrodipicolinate + NADP+ + H2O <=> (2S,4S)-4-Hydroxy-2,3,4,5-tetrahydrodipicolinate + NADPH + H+ (R04199, EC 1.17.1.8). Catalysed by 4-hydroxy-tetrahydrodipicolinate reductase: FGL90_05380.
Step 5: 2,3,4,5-Tetrahydrodipicolinate => N-Acetyl-L-2-amino-6-oxopimelate. 2,3,4,5-Tetrahydrodipicolinate + Acetyl-CoA + H2O <=> N-Acetyl-L-2-amino-6-oxopimelate + CoA (R04364, EC 2.3.1.89). Catalysed by tetrahydrodipicolinate N-acetyltransferase: dapD (FGL90_05365).
Step 6: N-Acetyl-L-2-amino-6-oxopimelate => N6-Acetyl-LL-2,6-diaminoheptanedioate. Reaction R04467.
Step 7: N6-Acetyl-LL-2,6-diaminoheptanedioate => LL-2,6-Diaminoheptanedioate. Reaction R02733.
Step 8: LL-2,6-Diaminoheptanedioate <=> meso-2,6-Diaminoheptanedioate (R02735, EC 5.1.1.7). Catalysed by diaminopimelate epimerase: FGL90_05355.
Step 9: meso-2,6-Diaminoheptanedioate => L-Lysine. meso-2,6-Diaminoheptanedioate <=> L-Lysine + CO2 (R00451, EC 4.1.1.20). Catalysed by diaminopimelate decarboxylase: lysA (FGL90_03065).

Reaction sequence 6 (genes listed for only part of it):
Step 1: Phosphoenolpyruvate + D-Erythrose 4-phosphate => 2-Dehydro-3-deoxy-D-arabino-heptonate 7-phosphate. Reaction R01826.
Step 2: 2-Dehydro-3-deoxy-D-arabino-heptonate 7-phosphate => 3-Dehydroquinate. Reaction R03083.
Step 3: 3-Dehydroquinate => 3-Dehydroshikimate. 3-Dehydroquinate <=> 3-Dehydroshikimate + H2O (R03084, EC 4.2.1.10). Catalysed by 3-dehydroquinate dehydratase I: FGL90_02980, aroD (FGL90_05150).
Step 4: 3-Dehydroshikimate => Shikimate. Reaction R02413.
Step 5: Shikimate => Shikimate 3-phosphate. ATP + Shikimate <=> ADP + Shikimate 3-phosphate (R02412, EC 2.7.1.71). Catalysed by shikimate kinase: FGL90_05170.
Step 6: Shikimate 3-phosphate => 5-O-(1-Carboxyvinyl)-3-phosphoshikimate. Phosphoenolpyruvate + Shikimate 3-phosphate <=> Orthophosphate + 5-O-(1-Carboxyvinyl)-3-phosphoshikimate (R03460, EC 2.5.1.19). Catalysed by 3-phosphoshikimate 1-carboxyvinyltransferase: aroA (FGL90_05160).
Step 7: 5-O-(1-Carboxyvinyl)-3-phosphoshikimate => Chorismate. 5-O-(1-Carboxyvinyl)-3-phosphoshikimate <=> Chorismate + Orthophosphate (R01714, EC 4.2.3.5). Catalysed by chorismate synthase: aroC (FGL90_05155).

Reaction sequence 7 (genes listed for only part of it):
Step 1: D-Fructose 6-phosphate + D-Glyceraldehyde 3-phosphate <=> D-Erythrose 4-phosphate + D-Xylulose 5-phosphate. Reaction R01067.
Step 2: D-Erythrose 4-phosphate + D-Fructose 6-phosphate <=> Sedoheptulose 7-phosphate + D-Glyceraldehyde 3-phosphate. Sedoheptulose 7-phosphate + D-Glyceraldehyde 3-phosphate <=> D-Erythrose 4-phosphate + D-Fructose 6-phosphate (R08575, EC 2.2.1.2). Catalysed by transaldolase: FGL90_03960.
Step 3: Sedoheptulose 7-phosphate + D-Glyceraldehyde 3-phosphate <=> D-Ribose 5-phosphate + D-Xylulose 5-phosphate. Reaction R01641.
Step 4: D-Xylulose 5-phosphate <=> D-Ribulose 5-phosphate. D-Ribulose 5-phosphate <=> D-Xylulose 5-phosphate (R01529, EC 5.1.3.1). Catalysed by ribulose-phosphate 3-epimerase: FGL90_09775.
Step 5: D-Ribulose 5-phosphate <=> D-Ribose 5-phosphate. D-Ribose 5-phosphate <=> D-Ribulose 5-phosphate (R01056, EC 5.3.1.6). Catalysed by ribose 5-phosphate isomerase A: rpiA (FGL90_06185).

Reaction sequence 8 (genes listed for only part of it):
Step 1: L-Methionine => S-Adenosyl-L-methionine. Orthophosphate + Diphosphate + S-Adenosyl-L-methionine <=> ATP + L-Methionine + H2O (R00177, EC 2.5.1.6). Catalysed by S-adenosylmethionine synthetase: FGL90_00580.
Step 2: S-Adenosyl-L-methionine => S-Adenosyl-L-homocysteine. Reaction R10404.
Step 3: S-Adenosyl-L-homocysteine => S-Ribosyl-L-homocysteine. S-Adenosyl-L-homocysteine + H2O <=> S-Ribosyl-L-homocysteine + Adenine (R00194, EC 3.2.2.9). Catalysed by adenosylhomocysteine nucleosidase: FGL90_00980.
Step 4: S-Ribosyl-L-homocysteine => L-Homocysteine. S-Ribosyl-L-homocysteine <=> (S)-4,5-Dihydroxypentane-2,3-dione + L-Homocysteine (R01291, EC 4.4.1.21). Catalysed by S-ribosylhomocysteine lyase: FGL90_03360.
Step 5: L-Homocysteine => L-Cystathionine. Reaction R10305.
Step 6: L-Cystathionine => L-Cysteine. Reaction R01001.

Reaction sequence 9 (genes listed for only part of it):
Step 1: 3-Phospho-D-glycerate <=> 3-Phosphonooxypyruvate. 3-Phospho-D-glycerate + NAD+ <=> 3-Phosphonooxypyruvate + NADH + H+ (R01513, EC 1.1.1.95). Catalysed by D-3-phosphoglycerate dehydrogenase / 2-oxoglutarate reductase: FGL90_02905, FGL90_03110.
Step 2: 3-Phosphonooxypyruvate <=> O-Phospho-L-serine. O-Phospho-L-serine + 2-Oxoglutarate <=> 3-Phosphonooxypyruvate + L-Glutamate (R04173, EC 2.6.1.52). Catalysed by phosphoserine aminotransferase: serC (FGL90_03105).
Step 3: O-Phospho-L-serine => L-Serine. Reaction R00582.

Further reactions:
  3-Methyl-2-oxobutanoic acid <=> L-Valine. L-Valine + 2-Oxoglutarate <=> 3-Methyl-2-oxobutanoic acid + L-Glutamate (R01214, EC 2.6.1.42). Catalysed by branched-chain amino acid aminotransferase: FGL90_08040.
  (S)-3-Methyl-2-oxopentanoic acid <=> L-Isoleucine. L-Isoleucine + 2-Oxoglutarate <=> (S)-3-Methyl-2-oxopentanoic acid + L-Glutamate (R02199, EC 2.6.1.42). Catalysed by branched-chain amino acid aminotransferase: FGL90_08040.
  N-Succinyl-LL-2,6-diaminoheptanedioate => LL-2,6-Diaminoheptanedioate. N-Succinyl-LL-2,6-diaminoheptanedioate + H2O <=> Succinate + LL-2,6-Diaminoheptanedioate (R02734, EC 3.5.1.18). Catalysed by succinyl-diaminopimelate desuccinylase: FGL90_04905, FGL90_05425, FGL90_05595, FGL90_05600.
  L-Cystathionine => L-Homocysteine. L-Cystathionine + H2O <=> L-Homocysteine + Ammonia + Pyruvate (R01286, EC 4.4.1.13). Catalysed by cysteine-S-conjugate beta-lyase: FGL90_04255; cysteine-S-conjugate beta-lyase: FGL90_04165.
  L-Homocysteine => L-Methionine. 5-Methyltetrahydropteroyltri-L-glutamate + L-Homocysteine <=> Tetrahydropteroyltri-L-glutamate + L-Methionine (R04405, EC 2.1.1.14). Catalysed by 5-methyltetrahydropteroyltriglutamate--homocysteine methyltransferase: metE (FGL90_04310).
  Prephenate => Phenylpyruvate. Prephenate <=> Phenylpyruvate + H2O + CO2 (R01373, EC 4.2.1.51). Catalysed by prephenate dehydratase: FGL90_07860.
  Prephenate => 3-(4-Hydroxyphenyl)pyruvate. Prephenate + NAD+ <=> 3-(4-Hydroxyphenyl)pyruvate + CO2 + NADH + H+ (R01728, EC 1.3.1.12). Catalysed by prephenate dehydrogenase: FGL90_05165.
  L-Arogenate => L-Phenylalanine. L-Arogenate <=> L-Phenylalanine + H2O + CO2 (R00691, EC 4.2.1.51). Catalysed by prephenate dehydratase: FGL90_07860.
  D-Ribose 5-phosphate => 5-Phospho-alpha-D-ribose 1-diphosphate. ATP + D-Ribose 5-phosphate <=> AMP + 5-Phospho-alpha-D-ribose 1-diphosphate (R01049, EC 2.7.6.1). Catalysed by ribose-phosphate pyrophosphokinase: FGL90_00945, FGL90_06850.
  L-Aspartate => L-Asparagine. ATP + L-Aspartate + L-Glutamine + H2O <=> AMP + Diphosphate + L-Asparagine + L-Glutamate (R00578, EC 6.3.5.4). Catalysed by asparagine synthase (glutamine-hydrolysing): asnB (FGL90_00400).
  L-Glutamate => L-Glutamine. ATP + L-Glutamate + Ammonia <=> ADP + Orthophosphate + L-Glutamine (R00253, EC 6.3.1.2). Catalysed by glutamine synthetase: glnA (FGL90_00005).
  Glycine <=> L-Serine. 5,10-Methylenetetrahydrofolate + Glycine + H2O <=> Tetrahydrofolate + L-Serine (R00945, EC 2.1.2.1). Catalysed by glycine hydroxymethyltransferase: FGL90_08110.
  (S)-1-Pyrroline-5-carboxylate => L-Proline. L-Proline + NAD+ <=> (S)-1-Pyrroline-5-carboxylate + NADH + H+ (R01248, EC 1.5.1.2). Catalysed by pyrroline-5-carboxylate reductase: proC.
  L-Leucine <=> 4-Methyl-2-oxopentanoate. L-Leucine + 2-Oxoglutarate <=> 4-Methyl-2-oxopentanoate + L-Glutamate (R01090, EC 2.6.1.42). Catalysed by branched-chain amino acid aminotransferase: FGL90_08040.

This pathway is Biosynthesis of amino acids - Secundilactobacillus malefermentans.
KEGG pathway lmae01230
Class: Pathway map

This map presents a modular architecture of the biosynthesis pathways of twenty amino acids, which may be viewed as consisting of the core part and its extensions. The core part is the KEGG module for conversion of three-carbon compounds from glyceraldehyde-3P to pyruvate, together with the pathways around serine and glycine. This KEGG module is the most conserved one in the KEGG MODULE database and is found in almost all the completely sequenced genomes. The extensions are the pathways containing the reaction modules RM001, RM033, RM032, and RM002 for biosynthesis of branched-chain amino acids (left) and basic amino acids (bottom), and the pathways for biosynthesis of histidine and aromatic amino acids (top right). It is interesting to note that the so-called essential amino acids that cannot be synthesized in human and other organisms generally appear in these extensions. Furthermore, the bottom extension of basic amino acids appears to be most divergent containing multiple pathways for lysine biosynthesis and multiple gene sets for arginine biosynthesis.

Modules complete in this genome:
  Tryptophan biosynthesis, chorismate => tryptophan (M00023)
  Glycolysis, core module involving three-carbon compounds (M00002)
  PRPP biosynthesis, ribose-5P => PRPP (M00005)
  Proline biosynthesis, glutamate => proline (M00015)
  Arginine biosynthesis, ornithine => arginine (M00844)
